De Novo Triacylglycerol Biosynthesis TG(20:0/8:0/i-14:0) (SMP0033915, PW034817)

Organism: Homo sapiens
Category: Metabolic

Summary
A triglyceride (TG, triacylglycerol, TAG, or triacylglyceride) is an ester derived from glycerol and three fatty acids. Triglycerides are the main constituents of body fat in humans and other animals, as well as vegetable fat. They are also present in the blood to enable the bidirectional transference of adipose fat and blood glucose from the liver, and are a major component of human skin oils. (Wikipedia) De novo biosynthesis of triglycerides is also known as the phosphatidic acid pathway, and it is mainly associated with the liver and adipose tissue. All membrane-localized enzymes are coloured dark green in the image. First, dihydroxyacetone phosphate (or glycerone phosphate) from glycolysis is used by the cytosolic enzyme glycerol-3-phosphate dehydrogenase [NAD(+)] to synthesize sn-glycerol 3-phosphate. Second, the mitochondrial outer membrane enzyme glycerol-3-phosphate acyltransferase esterifies an acyl-group to the sn-1 position of sn-glycerol 3-phosphate to form 1-acyl-sn-glycerol 3-phosphate (lysophosphatidic acid or LPA). The next three steps are localized to the endoplasmic reticulum membrane. The enzyme 1-acyl-sn-glycerol-3-phosphate acyltransferase converts LPA into phosphatidic acid (1,2-diacyl-sn-glycerol 3-phosphate) by esterifying an acyl-group to the sn-2 position of the glycerol backbone. Next, magnesium-dependent phosphatidate phosphatase catalyzes the conversion of phosphatidic acid into diacylglycerol. Last, the enzyme diacylglycerol O-acyltransferase synthesizes triacylglycerol from diacylglycerol and a fatty acyl-CoA.

Proteins
Glycerol-3-phosphate acyltransferase 1, mitochondrial (GPAM, Q9HCL2); Glycerol-3-phosphate dehydrogenase [NAD(+)], cytoplasmic (GPD1, P21695); 1-acyl-sn-glycerol-3-phosphate acyltransferase alpha (AGPAT1, Q99943); Diacylglycerol O-acyltransferase 1 (DGAT1, O75907); Phosphatidate phosphatase LPIN1 (LPIN1, Q14693)

Metabolites
Coenzyme A; DG(20:0/8:0/0:0); Dihydroxyacetone phosphate; Eicosanoyl-CoA; Glycerol 3-phosphate; Hydrogen Ion; Isotetradecanoyl-CoA; LPA(20:0/0:0); NAD; NADH; Octanoyl-CoA; PA(20:0/8:0); Phosphate; TG(20:0/8:0/i-14:0); Water

Reactions
1. NADH + Dihydroxyacetone phosphate + Hydrogen Ion => NAD + Glycerol 3-phosphate; catalysed by Glycerol-3-phosphate dehydrogenase [NAD(+)], cytoplasmic (GPD1)
2. Eicosanoyl-CoA + Glycerol 3-phosphate => Coenzyme A + LPA(20:0/0:0); catalysed by Glycerol-3-phosphate acyltransferase 1, mitochondrial (GPAM)
3. LPA(20:0/0:0) + Octanoyl-CoA => Coenzyme A + PA(20:0/8:0); catalysed by 1-acyl-sn-glycerol-3-phosphate acyltransferase alpha (AGPAT1)
4. Water + PA(20:0/8:0) => DG(20:0/8:0/0:0) + Phosphate; catalysed by Phosphatidate phosphatase LPIN1 (LPIN1)
5. DG(20:0/8:0/0:0) + Isotetradecanoyl-CoA => TG(20:0/8:0/i-14:0) + Coenzyme A; catalysed by Diacylglycerol O-acyltransferase 1 (DGAT1)

Linked pathways
Glycolysis via Dihydroxyacetone phosphate

References
PMID 18238778, PMID 21873652, PMID 16214399, PMID 8944226, PMID 24549054, PMID 7772607, PMID 14702039, PMID 17974005